Pathway: Aminoacyl-tRNA biosynthesis - Pseudomonas putida ND6
KEGG pathway ppi00970
Organism: Pseudomonas putida ND6 (Prokaryotes > Bacteria > other Gammaproteobacteria > Pseudomonas)
The steps and any description are KEGG's general ones. This genome's genes are matched to them by orthology.
Class: Genetic Information Processing > Translation

## Reactions
* L-Tyrosine => L-Tyrosyl-tRNA(Tyr). ATP + L-Tyrosine + tRNA(Tyr) <=> AMP + Diphosphate + L-Tyrosyl-tRNA(Tyr) (R02918, EC 6.1.1.1). Catalysed by tyrosyl-tRNA synthetase: YSA_05878.
* L-Alanine => L-Alanyl-tRNA. ATP + L-Alanine + tRNA(Ala) <=> AMP + Diphosphate + L-Alanyl-tRNA (R03038, EC 6.1.1.7). Catalysed by alanyl-tRNA synthetase: YSA_07953.
* L-Arginine => L-Arginyl-tRNA(Arg). ATP + L-Arginine + tRNA(Arg) <=> AMP + Diphosphate + L-Arginyl-tRNA(Arg) (R03646, EC 6.1.1.19). Catalysed by arginyl-tRNA synthetase: YSA_04314.
* L-Asparaginyl-tRNA(Asn) => L-Aspartyl-tRNA(Asn). L-Asparaginyl-tRNA(Asn) + L-Glutamate + Orthophosphate + ADP <=> L-Aspartyl-tRNA(Asn) + L-Glutamine + ATP + H2O (R04212, EC 6.3.5.6). Catalysed by aspartyl-tRNA(Asn)/glutamyl-tRNA(Gln) amidotransferase subunit A: YSA_06277, YSA_06957; aspartyl-tRNA(Asn)/glutamyl-tRNA(Gln) amidotransferase subunit B: YSA_06956; aspartyl-tRNA(Asn)/glutamyl-tRNA(Gln) amidotransferase subunit C: YSA_06958.
* L-Cysteine => L-Cysteinyl-tRNA(Cys). ATP + L-Cysteine + tRNA(Cys) <=> AMP + Diphosphate + L-Cysteinyl-tRNA(Cys) (R03650, EC 6.1.1.16). Catalysed by cysteinyl-tRNA synthetase: YSA_10030.
* L-Glutamine => Glutaminyl-tRNA. ATP + L-Glutamine + tRNA(Gln) <=> AMP + Diphosphate + Glutaminyl-tRNA (R03652, EC 6.1.1.18). Catalysed by glutaminyl-tRNA synthetase: YSA_10029.
* Glutaminyl-tRNA => L-Glutamyl-tRNA(Gln). Glutaminyl-tRNA + L-Glutamate + Orthophosphate + ADP <=> L-Glutamyl-tRNA(Gln) + L-Glutamine + ATP + H2O (R03905, EC 6.3.5.7). Catalysed by aspartyl-tRNA(Asn)/glutamyl-tRNA(Gln) amidotransferase subunit A: YSA_06277, YSA_06957; aspartyl-tRNA(Asn)/glutamyl-tRNA(Gln) amidotransferase subunit B: YSA_06956; aspartyl-tRNA(Asn)/glutamyl-tRNA(Gln) amidotransferase subunit C: YSA_06958.
* Glycine => Glycyl-tRNA(Gly). ATP + Glycine + tRNA(Gly) <=> AMP + Diphosphate + Glycyl-tRNA(Gly) (R03654, EC 6.1.1.14). Catalysed by glycyl-tRNA synthetase alpha chain: YSA_05090; glycyl-tRNA synthetase beta chain: YSA_05087.
* L-Histidine => L-Histidyl-tRNA(His). ATP + L-Histidine + tRNA(His) <=> AMP + Diphosphate + L-Histidyl-tRNA(His) (R03655, EC 6.1.1.21). Catalysed by histidyl-tRNA synthetase: YSA_06791.
* L-Isoleucine => L-Isoleucyl-tRNA(Ile). ATP + L-Isoleucine + tRNA(Ile) <=> AMP + Diphosphate + L-Isoleucyl-tRNA(Ile) (R03656, EC 6.1.1.5). Catalysed by isoleucyl-tRNA synthetase: YSA_06257.
* L-Leucine => L-Leucyl-tRNA. ATP + L-Leucine + tRNA(Leu) <=> AMP + Diphosphate + L-Leucyl-tRNA (R03657, EC 6.1.1.4). Catalysed by leucyl-tRNA synthetase: YSA_03698.
* L-Lysine => L-Lysyl-tRNA. ATP + L-Lysine + tRNA(Lys) <=> AMP + Diphosphate + L-Lysyl-tRNA (R03658, EC 6.1.1.6). Catalysed by lysyl-tRNA synthetase, class II: YSA_02655.
* L-Methionine => L-Methionyl-tRNA. ATP + L-Methionine + tRNA(Met) <=> AMP + Diphosphate + L-Methionyl-tRNA (R03659, EC 6.1.1.10). Catalysed by methionyl-tRNA synthetase: YSA_07273.
* L-Methionyl-tRNA + 10-Formyltetrahydrofolate <=> Tetrahydrofolate + N-Formylmethionyl-tRNA (R03940, EC 2.1.2.9). Catalysed by methionyl-tRNA formyltransferase: YSA_05101.
* L-Phenylalanine => L-Phenylalanyl-tRNA(Phe). ATP + L-Phenylalanine + tRNA(Phe) <=> AMP + Diphosphate + L-Phenylalanyl-tRNA(Phe) (R03660, EC 6.1.1.20). Catalysed by phenylalanyl-tRNA synthetase alpha chain: YSA_00903; phenylalanyl-tRNA synthetase beta chain: YSA_00901.
* L-Proline => L-Prolyl-tRNA(Pro). ATP + L-Proline + tRNA(Pro) <=> AMP + Diphosphate + L-Prolyl-tRNA(Pro) (R03661, EC 6.1.1.15). Catalysed by prolyl-tRNA synthetase: YSA_07489.
* L-Serine => L-Seryl-tRNA(Ser). ATP + L-Serine + tRNA(Ser) <=> AMP + Diphosphate + L-Seryl-tRNA(Ser) (R03662, EC 6.1.1.11). Catalysed by seryl-tRNA synthetase: YSA_08774.
* L-Threonine => L-Threonyl-tRNA(Thr). ATP + L-Threonine + tRNA(Thr) <=> AMP + Diphosphate + L-Threonyl-tRNA(Thr) (R03663, EC 6.1.1.3). Catalysed by threonyl-tRNA synthetase: YSA_00909.
* L-Tryptophan => L-Tryptophanyl-tRNA(Trp). ATP + L-Tryptophan + tRNA(Trp) <=> AMP + Diphosphate + L-Tryptophanyl-tRNA(Trp) (R03664, EC 6.1.1.2). Catalysed by tryptophanyl-tRNA synthetase: YSA_03038.
* L-Valine => L-Valyl-tRNA(Val). ATP + L-Valine + tRNA(Val) <=> AMP + Diphosphate + L-Valyl-tRNA(Val) (R03665, EC 6.1.1.9). Catalysed by valyl-tRNA synthetase: YSA_07038.
* L-Aspartate => L-Aspartyl-tRNA(Asp). tRNA(Asp) + L-Aspartate + ATP <=> L-Aspartyl-tRNA(Asp) + Diphosphate + AMP (R05577, EC 6.1.1.12). Catalysed by aspartyl-tRNA synthetase: YSA_07507.
* L-Glutamate => L-Glutamyl-tRNA(Glu). tRNA(Glu) + L-Glutamate + ATP <=> L-Glutamyl-tRNA(Glu) + Diphosphate + AMP (R05578, EC 6.1.1.17). Catalysed by glutamyl-tRNA synthetase: YSA_01871.
* L-Serine => L-Seryl-tRNA(Sec). ATP + L-Serine + tRNA(Sec) <=> AMP + Diphosphate + L-Seryl-tRNA(Sec) (R08218, EC 6.1.1.11). Catalysed by seryl-tRNA synthetase: YSA_08774.
* L-Seryl-tRNA(Sec) => L-Selenocysteinyl-tRNA(Sec). L-Seryl-tRNA(Sec) + Selenophosphoric acid <=> L-Selenocysteinyl-tRNA(Sec) + Orthophosphate (R08219, EC 2.9.1.1). Catalysed by L-seryl-tRNA(Ser) seleniumtransferase: YSA_06005.

## Other genes on the map
* YSA_01287: tRNA-Ala [K14218]
* YSA_03286: tRNA-Ala [K14218]
* YSA_05882: tRNA-Ala [K14218]
* YSA_07375: tRNA-Ala [K14218]
* YSA_11417: tRNA-Ala [K14218]
* YSA_11427: tRNA-Ala [K14218]
* YSA_11437: tRNA-Ala [K14218]
* YSA_01233: tRNA-Arg [K14219]
* YSA_05405: tRNA-Arg [K14219]
* YSA_07959: tRNA-Arg [K14219]
* YSA_07960: tRNA-Arg [K14219]
* YSA_07961: tRNA-Arg [K14219]
* YSA_07962: tRNA-Arg [K14219]
* YSA_07975: tRNA-Arg [K14219]
* YSA_06303: tRNA-Asn [K14220]
* YSA_11442: tRNA-Asn [K14220]
* YSA_11392: tRNA-Asp [K14221]
* YSA_11397: tRNA-Asp [K14221]
* YSA_11402: tRNA-Asp [K14221]
* YSA_11477: tRNA-Asp [K14221]
* YSA_11487: tRNA-Asp [K14221]
* YSA_09012: tRNA-Cys [K14222]
* YSA_01123: tRNA-Gln [K14223]
* YSA_06511: tRNA-Gln [K14223]
* YSA_11412: tRNA-Glu [K14224]
* YSA_11422: tRNA-Glu [K14224]
* YSA_11432: tRNA-Glu [K14224]
* YSA_11457: tRNA-Glu [K14224]
* YSA_11467: tRNA-Glu [K14224]
* YSA_08652: tRNA-Gly [K14225]
* YSA_11447: tRNA-Gly [K14225]
* YSA_11452: tRNA-Gly [K14225]
* YSA_11462: tRNA-Gly [K14225]
* YSA_11497: tRNA-Gly [K14225]
* YSA_11557: tRNA-Gly [K14225]
* YSA_01230: tRNA-His [K14226]
* YSA_01232: tRNA-His [K14226]
* YSA_01288: tRNA-Ile [K14227]
* YSA_03287: tRNA-Ile [K14227]
* YSA_05881: tRNA-Ile [K14227]
* YSA_07374: tRNA-Ile [K14227]
* YSA_01231: tRNA-Leu [K14228]
* YSA_03289: tRNA-Leu [K14228]
* YSA_03876: tRNA-Leu [K14228]
* YSA_03877: tRNA-Leu [K14228]
* YSA_06752: tRNA-Leu [K14228]
* YSA_09235: tRNA-Leu [K14228]
* YSA_06301: tRNA-Lys [K14229]
* YSA_06305: tRNA-Lys [K14229]
* YSA_07534: tRNA-Lys [K14229]
* YSA_03288: tRNA-Met [K14230]
* YSA_05779: tRNA-Met [K14230]
* YSA_06468: tRNA-Met [K14230]
* YSA_07477: tRNA-Met [K14230]
* YSA_07479: tRNA-Met [K14230]
* YSA_07481: tRNA-Met [K14230]
* YSA_05577: tRNA-Phe [K14231]
* YSA_00894: tRNA-Pro [K14232]
* YSA_01535: tRNA-Pro [K14232]
* YSA_06304: tRNA-Pro [K14232]
* YSA_06306: tRNA-Pro [K14232]
* YSA_07958: tRNA-Ser [K14233]
* YSA_08796: tRNA-Ser [K14233]
* YSA_11472: tRNA-Ser [K14233]
* YSA_05550: tRNA-Thr [K14234]
* YSA_06327: tRNA-Thr [K14234]
* YSA_11562: tRNA-Thr [K14234]
* YSA_11567: tRNA-Trp [K14235]
* YSA_11552: tRNA-Tyr [K14236]
* YSA_00944: tRNA-Val [K14237]
* YSA_00945: tRNA-Val [K14237]
* YSA_11407: tRNA-Val [K14237]
* YSA_11482: tRNA-Val [K14237]
* YSA_11492: tRNA-Val [K14237]

## Compounds on the reference map, across all species
L-Glutamate; Glycine; L-Alanine; L-Lysine; L-Aspartate; L-Arginine; L-Glutamine; L-Serine; L-Methionine; L-Tryptophan; L-Phenylalanine; L-Tyrosine; L-Cysteine; Tetrahydrofolate; L-Leucine; L-Histidine; L-Proline; L-Asparagine; L-Valine; L-Threonine; 10-Formyltetrahydrofolate; L-Isoleucine; L-Alanyl-tRNA; O-Phospho-L-serine; L-Lysyl-tRNA; L-Leucyl-tRNA; L-Arginyl-tRNA(Arg); Glutaminyl-tRNA; Glycyl-tRNA(Gly); L-Methionyl-tRNA; L-Seryl-tRNA(Ser); L-Valyl-tRNA(Val); L-Prolyl-tRNA(Pro); L-Tyrosyl-tRNA(Tyr); L-Aspartyl-tRNA(Asp); L-Glutamyl-tRNA(Glu); L-Histidyl-tRNA(His); L-Threonyl-tRNA(Thr); L-Cysteinyl-tRNA(Cys); L-Isoleucyl-tRNA(Ile); N-Formylmethionyl-tRNA; L-Asparaginyl-tRNA(Asn); L-Phenylalanyl-tRNA(Phe); L-Tryptophanyl-tRNA(Trp); L-Glutamyl-tRNA(Gln); L-Aspartyl-tRNA(Asn); L-Seryl-tRNA(Sec); L-Selenocysteinyl-tRNA(Sec); L-Pyrrolysine; O-Phosphoseryl-tRNA(Sec); O-Phosphoseryl-tRNA(Cys); L-Pyrrolysyl-tRNA(Pyl)

## Related pathways
* Alanine, aspartate and glutamate metabolism; Glycine, serine and threonine metabolism; Cysteine and methionine metabolism; Valine, leucine and isoleucine biosynthesis; Lysine biosynthesis; Arginine and proline metabolism; Histidine metabolism; Tryptophan metabolism; Phenylalanine, tyrosine and tryptophan biosynthesis
